Pathway: Sphingolipid metabolism - Shewanella baltica BA175
KEGG pathway sbb00600
Organism: Shewanella baltica BA175 (Prokaryotes > Bacteria > other Gammaproteobacteria > Shewanella)
Derived from the reference map by orthology, which does not show that the pathway is active here.
Class: Metabolism > Lipid metabolism

Reactions:
  Gangliotriaosylceramide-II3 sulfate => Lactosylceramide sulfate. Gangliotriaosylceramide-II3 sulfate + H2O <=> Lactosylceramide sulfate + N-Acetyl-D-galactosamine (R12963, EC 3.2.1.52). Catalysed by hexosaminidase: Sbal175_2931, Sbal175_3188.
  Globoside => alpha-D-Galactosyl-(1->4)-beta-D-galactosyl-(1->4)-beta-D-glucosyl-(1<->1)-ceramide. alpha-D-Galactosyl-(1->4)-beta-D-galactosyl-(1->4)-beta-D-glucosyl-(1<->1)-ceramide + N-Acetyl-D-galactosamine <=> Globoside + H2O (R04184, EC 3.2.1.52). Catalysed by hexosaminidase: Sbal175_2931, Sbal175_3188.
  N-Acetyl-D-galactosaminyl-(N-acetylneuraminyl)-D-galactosyl-D-glucosylceramide => GM3. N-Acetyl-D-galactosaminyl-(N-acetylneuraminyl)-D-galactosyl-D-glucosylceramide + H2O <=> GM3 + N-Acetyl-D-galactosamine (R04586, EC 3.2.1.52). Catalysed by hexosaminidase: Sbal175_2931, Sbal175_3188.
  GA2 => Lactosylceramide. GA2 + H2O <=> Lactosylceramide + N-Acetyl-D-galactosamine (R03492, EC 3.2.1.52). Catalysed by hexosaminidase: Sbal175_2931, Sbal175_3188.
